Cardiolipin Biosynthesis CL(16:1(9Z)/18:0/22:5(7Z,10Z,13Z,16Z,19Z)/16:0) (SMP0209988)

Organism: Homo sapiens
Category: Metabolite Pathway / Metabolic

Description:
Cardiolipin (CL) is an important component of the inner mitochondrial membrane where it constitutes about 20% of the total lipid composition. It is essential for the optimal function of numerous enzymes that are involved in mitochondrial energy metabolism (Wikipedia). Cardiolipin biosynthesis occurs mainly in the mitochondria, but there also exists an alternative synthesis route for CDP-diacylglycerol that takes place in the endoplasmic reticulum. This second route may supplement this pathway. All membrane-localized enzymes are coloured dark green in the image. First, dihydroxyacetone phosphate (or glycerone phosphate) from glycolysis is used by the cytosolic enzyme glycerol-3-phosphate dehydrogenase [NAD(+)] to synthesize sn-glycerol 3-phosphate. Second, the mitochondrial outer membrane enzyme glycerol-3-phosphate acyltransferase esterifies an acyl-group to the sn-1 position of sn-glycerol 3-phosphate to form 1-acyl-sn-glycerol 3-phosphate (lysophosphatidic acid or LPA). Third, the enzyme 1-acyl-sn-glycerol-3-phosphate acyltransferase converts LPA into phosphatidic acid (PA or 1,2-diacyl-sn-glycerol 3-phosphate) by esterifying an acyl-group to the sn-2 position of the glycerol backbone. PA is then transferred to the inner mitochondrial membrane to continue cardiolipin synthesis. Fourth, magnesium-dependent phosphatidate cytidylyltransferase catalyzes the conversion of PA into CDP-diacylglycerol. Fifth, CDP-diacylglycerol--glycerol-3-phosphate 3-phosphatidyltransferase synthesizes phosphatidylglycerophosphate (PGP). Sixth, phosphatidylglycerophosphatase and protein-tyrosine phosphatase dephosphorylates PGP to form phosphatidylglycerol (PG). Last, cardiolipin synthase catalyzes the synthesis of cardiolipin by transferring a phosphatidyl group from a second CDP-diacylglycerol to PG. It requires a divalent metal cation cofactor.

Reactions among these elements:
1. Dihydroxyacetone phosphate + NADH => Glycerol 3-phosphate + NAD; catalyst: Glycerol-3-phosphate dehydrogenase [NAD(+)], cytoplasmic (GPD1)
2. LysoPA(16:1(9Z)/0:0) + Stearoyl-CoA => PA(16:1(9Z)/18:0) + Coenzyme A; catalyst: 1-Acyl-sn-glycerol-3-phosphate acyltransferase epsilon (AGPAT5)
3. Cytidine triphosphate + PA(16:1(9Z)/18:0) => Pyrophosphate + CDP-DG(16:1(9Z)/18:0); catalyst: Phosphatidate cytidylyltransferase 2 (CDS2)
4. CDP-DG(16:1(9Z)/18:0) + Glycerol 3-phosphate => PGP(16:1(9Z)/18:0) + Cytidine monophosphate; catalyst: CDP-diacylglycerol--glycerol-3-phosphate 3-phosphatidyltransferase, mitochondrial (PGS1)

Proteins:
Glycerol-3-phosphate dehydrogenase [NAD(+)], cytoplasmic (GPD1, P21695); 1-Acyl-sn-glycerol-3-phosphate acyltransferase epsilon (AGPAT5, Q9NUQ2); Phosphatidate cytidylyltransferase 2 (CDS2, O95674); CDP-diacylglycerol--glycerol-3-phosphate 3-phosphatidyltransferase, mitochondrial (PGS1, Q32NB8); Phosphatidylglycerophosphatase and protein-tyrosine phosphatase 1 (PTPMT1, Q8WUK0); Cardiolipin synthase (CRLS1, Q9UJA2)

Metabolites:
CDP-DG(16:1(9Z)/18:0); CDP-DG(22:5(7Z,10Z,13Z,16Z,19Z)/16:0); Cytidine monophosphate; Cytidine triphosphate; Dihydroxyacetone phosphate; Glycerol 3-phosphate; LysoPA(16:1(9Z)/0:0); NAD; NADH; PA(16:1(9Z)/18:0); PG(16:0/16:0); PGP(16:1(9Z)/18:0); Stearoyl-CoA

References:
PMID 16678169, PMID 21173190, PMID 22409430, PMID 18238778, PMID 16460752, PMID 24549054, PMID 7772607, PMID 14702039, PMID 17974005